SRR9205807.asm1 (Gibbons-Lab/2021_microbiome_course_data): NAD Metabolism
Organism: an organism or community that the file does not name
7 reactions and 6 genes.
The model file names no subsystems; reactions are grouped by the subsystem or pathway that their identifiers have in BiGG, VMH, KEGG or MetaCyc, so a group may be only a fragment of its pathway.

reaction | equation | compartment | EC | gene rule | PMID
Deamino-NAD+ nucleotidohydrolase | Deamino-NAD+ + H2O → AMP + 2 H+ + Nicotinate D-ribonucleotide | cytosol | 3.6.1.22, 3.6.1.9 | k141_39_3 | -
5'-nucleotidase | H2O + Nicotinate D-ribonucleotide → Nicotinate D-ribonucleoside + Phosphate | cytosol | 3.1.3.-, 3.1.3.5 | k141_33_120 | -
Nicotinate-mononucleotide adenylyltransferase | ATP + Deamino-NAD+ + L-Glutamine + H2O → AMP + L-Glutamate + H+ + NAD+ + Diphosphate | cytosol | 6.3.5.1 | k141_29_35 or k141_9_44 | -
Nicotinamide ribonucleotide phosphohydrolase | H2O + NMN → Phosphate + N Ribosylnicotinamide | cytosol | 3.1.3.-, 3.1.3.5 | k141_33_120 | -
Purine nucleoside phosphorylase | Phosphate + N Ribosylnicotinamide ⇌ H+ + Nicotinamide + Alpha-D-Ribose 1-phosphate | cytosol | 2.4.2.1 | k141_22_61 or k141_58_23 | -
NMN synthetase | H+ + Nicotinamide + 5-Phospho-alpha-D-ribose 1-diphosphate → NMN + Diphosphate | cytosol | 2.4.2.12 | - | -
Nucleotide phosphatase | H+ + Nicotinate + Alpha-D-Ribose 1-phosphate → Nicotinate D-ribonucleoside + Phosphate | cytosol | 2.4.2.1 | k141_22_61 | -